Fatty acid degradation in Sulfolobus acidocaldarius N8
Subsystem of Path2Models BMID000000142097, a genome-scale metabolic model of Sulfolobus acidocaldarius N8. It holds 6 reactions and 12 genes.
The model assigns no subsystems; reactions are grouped by the KEGG pathway of their KEGG reaction, so a group may be only a fragment of its pathway. Arrows are two-way because the pipeline did not curate directions.

1. butanoyl-CoA:acetyl-CoA C-butanoyltransferase, EC 2.3.1.155, 2.3.1.16, 2.3.1.9
   CoA + 3-oxohexanoyl-CoA <-> acetyl-CoA(4-) + butanoyl-CoA  (intracellular)
   Genes: SACN8_RS04600 or SACN8_RS05310 or SACN8_RS05345 or SACN8_RS10465 or SACN8_RS10575 or SACN8_RS10580 or SACN8_RS10855
   KEGG R01177

2. Acetyl-CoA:acetyl-CoA C-acetyltransferase, EC 2.3.1.16, 2.3.1.9
   CoA + acetoacetyl-CoA(4-) <-> 2 acetyl-CoA(4-)  (intracellular)
   Genes: SACN8_RS04600 or SACN8_RS05310 or SACN8_RS05345 or SACN8_RS10465 or SACN8_RS10575 or SACN8_RS10580 or SACN8_RS10855
   KEGG R00238

3. primary_alcohol:NAD+ oxidoreductase, EC 1.1.1.1, 1.1.1.71
   H(+) + NADH(2-) + aldehyde <-> NAD(+) + a primary alcohol  (intracellular)
   Genes: SACN8_RS10065
   KEGG R00623, R07326

4. (S)-3-Hydroxybutanoyl-CoA:NAD+ oxidoreductase, EC 1.1.1.157, 1.1.1.211, 1.1.1.35
   H(+) + NADH(2-) + acetoacetyl-CoA(4-) <-> (S)-3-hydroxybutanoyl-CoA(4-) + NAD(+)  (intracellular)
   Genes: SACN8_RS05285 or SACN8_RS10510
   KEGG R01975

5. (S)-3-Hydroxybutanoyl-CoA hydro-lyase, EC 4.2.1.-, 4.2.1.116, 4.2.1.17, 4.2.1.55
   H2O + crotonoyl-CoA(4-) <-> (S)-3-hydroxybutanoyl-CoA(4-)  (intracellular)
   Genes: SACN8_RS05285 or SACN8_RS10510
   KEGG R03026

6. Palmitate:CoA ligase (AMP-forming), EC 6.2.1.12, 6.2.1.3
   diphosphate(3-) + AMP + palmitoyl-CoA <-> palmitate + CoA + ATP  (intracellular)
   Genes: SACN8_RS09500 or SACN8_RS10455
   KEGG R01280